NAD salvage pathway V (PNC V cycle) in Phycisphaera mikurensis
Subsystem of Phycisphaera-mikurensis (paromita98/RECONSTRUCTION-OF-GENOME-SCALE-METABOLIC-MODEL), a genome-scale metabolic model of Phycisphaera mikurensis. It holds 6 reactions and 1 gene.

1. ATP:nicotinamide-nucleotide adenylyltransferase (rxn00105_c0), EC 2.7.7.18
   ATP + Nicotinamide ribonucleotide <=> NAD + PPi  (cytosol)

2. Nicotinate D-ribonucleotide:diphosphate phosphoribosyltransferase (rxn01265_c0), EC 6.3.4.21, 2.4.2.11
   PRPP + Niacin => PPi + Nicotinate ribonucleotide  (cytosol)
   Genes: NC_017080_1_3608516_3609610

3. ATP:nicotinamide-nucleotide adenylyltransferase (rxn02155_c0), EC 2.7.7.18
   ATP + Nicotinate ribonucleotide <=> PPi + Deamido-NAD  (cytosol)

4. deamido-NAD+:ammonia ligase (AMP-forming) (rxn00138_c0), EC 6.3.5.1
   NH3 + ATP + Deamido-NAD => 2 H+ + NAD + AMP + PPi  (cytosol)

5. Deamido-NAD+:L-glutamine amido-ligase (AMP-forming) (rxn00190_c0), EC 6.3.5.1
   H2O + ATP + L-Glutamine + Deamido-NAD => 2 H+ + NAD + L-Glutamate + AMP + PPi  (cytosol)

6. nicotinic acid mononucleotide pyrophosphorylase (rxn08981_c0), EC 6.3.4.21, 2.4.2.11
   H2O + ATP + PRPP + Niacin => H+ + ADP + Phosphate + PPi + Nicotinate ribonucleotide  (cytosol)
   Genes: NC_017080_1_3608516_3609610